One subsystem of TBE6-bin-01_model_KBase_model (celawson87/reverseEcology), a genome-scale metabolic model of an organism or community that the file does not name: 37 reactions and 32 genes.
The model file names no subsystems; reactions are grouped by the subsystem or pathway that their identifiers have in BiGG, VMH, KEGG or MetaCyc, so a group may be only a fragment of its pathway.

- Adenylosuccinate <-> AMP + Fumarate in the cytosol_0. N6 1 2 dicarboxyethylAMP AMP lyase fumarate forming (EC 4.3.2.2), encoded by ((TBE6-bin-01.genome.CDS.2583)) or ((TBE6-bin-01.genome.CDS.2583)).
- SAICAR <-> H+ + Fumarate + AICAR in the cytosol_0. 1 5 Phosphoribosyl 5 amino 4 N succinocarboxamide imidazole AMP lyase (EC 4.3.2.2), encoded by ((TBE6-bin-01.genome.CDS.2583)) or ((TBE6-bin-01.genome.CDS.2583)).
- 10-Formyltetrahydrofolate + AICAR <-> Tetrahydrofolate + FAICAR in the cytosol_0. 10 Formyltetrahydrofolate 5 phosphoribosyl 5 amino 4 imidazolecarboxamide formyltransferase (EC 2.1.2.3), encoded by (TBE6-bin-01.genome.CDS.1374 or TBE6-bin-01.genome.CDS.2185 or TBE6-bin-01.genome.CDS.1483) and (TBE6-bin-01.genome.CDS.1483 or TBE6-bin-01.genome.CDS.2185 or TBE6-bin-01.genome.CDS.1374).
- 10-Formyltetrahydrofolate + GAR <-> H+ + Tetrahydrofolate + N-Formyl-GAR in the cytosol_0. 10 Formyltetrahydrofolate 5 phosphoribosylglycinamide formyltransferase (EC 2.1.2.2), encoded by ((TBE6-bin-01.genome.CDS.1375)) or ((TBE6-bin-01.genome.CDS.1375)).
- H2O + ATP + L-Glutamine + N-Formyl-GAR -> ADP + Phosphate + L-Glutamate + H+ + 5'-Phosphoribosylformylglycinamidine in the cytosol_0. 5 Phosphoribosylformylglycinamide L glutamine amido ligase ADP forming (EC 6.3.5.3), encoded by (TBE6-bin-01.genome.CDS.2258 or TBE6-bin-01.genome.CDS.2586) and (TBE6-bin-01.genome.CDS.2257 or TBE6-bin-01.genome.CDS.2585) and (TBE6-bin-01.genome.CDS.2587 or TBE6-bin-01.genome.CDS.894 or TBE6-bin-01.genome.CDS.893).
- H2O + IMP <-> FAICAR in the cytosol_0. IMP 1,2-hydrolase (decyclizing) (EC 2.1.2.3, 3.5.4.10), encoded by (TBE6-bin-01.genome.CDS.1374 or TBE6-bin-01.genome.CDS.1483 or TBE6-bin-01.genome.CDS.2185) and (TBE6-bin-01.genome.CDS.1483 or TBE6-bin-01.genome.CDS.2185 or TBE6-bin-01.genome.CDS.1374).
- ATP + AMP + H+ <-> 2 ADP in the cytosol_0. ATP:AMP phosphotransferase (EC 2.7.4.3), encoded by TBE6-bin-01.genome.CDS.2240.
- H+ + 5'-Phosphoribosyl-4-carboxy-5-aminoimidazole -> CO2 + AIR in the cytosol_0. 1-(5-Phospho-D-ribosyl)-5-amino-4-imidazolecarboxylate carboxy-lyase (EC 4.1.1.21), encoded by ((TBE6-bin-01.genome.CDS.1528) and (TBE6-bin-01.genome.CDS.1527)) or ((TBE6-bin-01.genome.CDS.1527)) or ((TBE6-bin-01.genome.CDS.1528)).
- H2O + Adenosine <-> D-Ribose + Adenine in the cytosol_0. Adenosine ribohydrolase (EC 3.2.2.1, 3.2.2.7, 3.2.2.8), encoded by TBE6-bin-01.genome.CDS.1668.
- Phosphate + Adenosine <-> Adenine + Ribose 1-phosphate in the cytosol_0. Adenosine phosphate alpha D ribosyltransferase (EC 2.4.2.1), encoded by TBE6-bin-01.genome.CDS.1520.
- Phosphate + Deoxyadenosine <-> Adenine + deoxyribose-1-phosphate in the cytosol_0. Deoxyadenosine:orthophosphate ribosyltransferase (EC 2.4.2.1), encoded by TBE6-bin-01.genome.CDS.1520.
- Phosphate + Deoxyguanosine <-> Guanine + deoxyribose-1-phosphate in the cytosol_0. Deoxyguanosine:orthophosphate ribosyltransferase (EC 2.4.2.1, 2.4.2.4), encoded by TBE6-bin-01.genome.CDS.1520.
- Phosphate + Guanosine <-> Guanine + Ribose 1-phosphate in the cytosol_0. guanosine phosphate alpha D ribosyltransferase (EC 2.4.2.1, 2.4.2.15), encoded by TBE6-bin-01.genome.CDS.1520.
- PRPP + Guanine -> PPi + H+ + GMP in the cytosol_0. GMP diphosphate 5 phospho alpha D ribosyltransferase (EC 2.4.2.22, 2.4.2.7, 2.4.2.8), encoded by TBE6-bin-01.genome.CDS.2154.
- ATP + H+ + GMP <-> ADP + GDP in the cytosol_0. ATP GMP phosphotransferase (EC 2.7.4.8), encoded by ((TBE6-bin-01.genome.CDS.2349)) or ((TBE6-bin-01.genome.CDS.2349)).
- H2O + H+ + Guanine -> NH3 + XAN in the cytosol_0. Guanine aminohydrolase (EC 3.5.4.3), encoded by TBE6-bin-01.genome.CDS.1950.
- PRPP + XAN -> PPi + H+ + XMP in the cytosol_0. XMP:pyrophosphate phosphoribosyltransferase (EC 2.4.2.22, 2.4.2.8), encoded by TBE6-bin-01.genome.CDS.2154.
- H2O + ATP + L-Glutamine + XMP -> PPi + AMP + L-Glutamate + 3 H+ + GMP in the cytosol_0. Xanthosine-5'-phosphate:L-glutamine amido-ligase (AMP-forming) (EC 6.3.5.2), encoded by TBE6-bin-01.genome.CDS.1382 or TBE6-bin-01.genome.CDS.2665 or TBE6-bin-01.genome.CDS.2194.
- H2O + NAD + IMP <-> NADH + H+ + XMP in the cytosol_0. IMP:NAD+ oxidoreductase (EC 1.1.1.205), encoded by TBE6-bin-01.genome.CDS.2358 or TBE6-bin-01.genome.CDS.1482.
- Phosphate + Xanthosine <-> XAN + Ribose 1-phosphate in the cytosol_0. Xanthosine:orthophosphate ribosyltransferase (EC 2.4.2.-, 2.4.2.1), encoded by TBE6-bin-01.genome.CDS.1520.
- Phosphate + Inosine <-> HYXN + Ribose 1-phosphate in the cytosol_0. inosine phosphate alpha D ribosyltransferase (EC 2.4.2.1, 2.4.2.15), encoded by TBE6-bin-01.genome.CDS.1520.
- PRPP + HYXN -> PPi + H+ + IMP in the cytosol_0. IMP diphosphate phospho D ribosyltransferase (EC 2.4.2.8), encoded by TBE6-bin-01.genome.CDS.2154.
- Phosphate + Deoxyinosine <-> HYXN + deoxyribose-1-phosphate in the cytosol_0. Deoxyinosine:orthophosphate ribosyltransferase (EC 2.4.2.1, 2.4.2.4), encoded by TBE6-bin-01.genome.CDS.1520.
- ATP + GDP <-> ADP + GTP in the cytosol_0. ATP GDP phosphotransferase (EC 2.7.4.6), encoded by TBE6-bin-01.genome.CDS.2399.
- ATP + H+ + dGMP <-> ADP + dGDP in the cytosol_0. ATP:(d)GMP phosphotransferase (EC 2.7.4.12, 2.7.4.8), encoded by ((TBE6-bin-01.genome.CDS.2349)) or ((TBE6-bin-01.genome.CDS.2349)).
- ATP + dGDP <-> ADP + dGTP in the cytosol_0. ATP dGDP phosphotransferase (EC 2.7.4.6), encoded by TBE6-bin-01.genome.CDS.2399.
- ATP + L-Aspartate + 5'-Phosphoribosyl-4-carboxy-5-aminoimidazole -> ADP + Phosphate + H+ + SAICAR in the cytosol_0. 1 5 Phosphoribosyl 5 amino 4 carboxyimidazole L aspartate ligase ADP forming (EC 6.3.2.6), encoded by TBE6-bin-01.genome.CDS.2584.
- ATP + IDP <-> ADP + ITP in the cytosol_0. ATP IDP phosphotransferase (EC 2.7.4.6), encoded by TBE6-bin-01.genome.CDS.2399.
- ATP + Glycine + 5-Phosphoribosylamine -> ADP + Phosphate + H+ + GAR in the cytosol_0. 5-Phospho-D-ribosylamine:glycine ligase (ADP-forming) (EC 6.3.4.13), encoded by TBE6-bin-01.genome.CDS.2582.
- ATP + GTP <-> AMP + 2 H+ + Guanosine 5'-triphosphate,3'-diphosphate in the cytosol_0. ATP GTP 3 diphosphotransferase (EC 2.7.6.5), encoded by TBE6-bin-01.genome.CDS.2288.
- ATP + H+ + dAMP <-> ADP + dADP in the cytosol_0. ATP dAMP phosphotransferase (EC 2.7.4.11, 2.7.4.3), encoded by TBE6-bin-01.genome.CDS.2240.
- ATP + dADP <-> ADP + dATP in the cytosol_0. ATP dADP phosphotransferase (EC 2.7.4.6), encoded by TBE6-bin-01.genome.CDS.2399.
- ATP + Adenosine <-> ADP + AMP + H+ in the cytosol_0. ATP:adenosine 5'-phosphotransferase (EC 2.7.1.20, 2.7.1.74), encoded by ((TBE6-bin-01.genome.CDS.1795)) or ((TBE6-bin-01.genome.CDS.1696)).
- H2O + 5-Hydroxyisourate -> H+ + 5-Hydroxy-2-oxo-4-ureido-2,5-dihydro-1H-imidazole-5-carboxylate in the cytosol_0. 5-Hydroxyisourate amidohydrolase (EC 3.5.2.17), encoded by TBE6-bin-01.genome.CDS.2343.
- 5-Hydroxy-2-oxo-4-ureido-2,5-dihydro-1H-imidazole-5-carboxylate -> CO2 + (R)-Allantoin in the cytosol_0. rxn04457, encoded by unknown gene.
- H2O + H+ + Deoxyadenosine -> NH3 + Deoxyinosine in the cytosol_0. Deoxyadenosine aminohydrolase (EC 3.5.4.4), encoded by TBE6-bin-01.genome.CDS.1950.
- H2O + H+ + Adenosine -> NH3 + Inosine in the cytosol_0. Adenosine aminohydrolase (EC 3.5.4.4), encoded by TBE6-bin-01.genome.CDS.1950.

Subsystem: Purine metabolism